One subsystem of AGORA2 Campylobacter jejuni subsp jejuni S3, a genome-scale metabolic model of Campylobacter jejuni subsp jejuni S3, version 2.01: 5 reactions and 7 genes.

- S-Alkyl-L-cysteine S-oxide <=> 2-aminoacrylic acid + Alkyl sulfenate in the cytosol. S-Alkyl-L-cysteine S-oxide alkyl-sulfenate-lyase, encoded by WP_011049971.1 or CJS3_RS07315.
- 2 Aryl thiol + Hydroperoxide <=> H2O + alcohol + Oxidized thiol-containing reductant (R-S-S-R) in the cytosol. thiol-containing-reductant:hydroperoxide oxidoreductase, encoded by WP_002876230.1.
- Acetoacetate + Coenzyme M + NADP+ <=> CO2 + NADPH + 2-(2-Oxopropylthio)ethanesulfonate in the cytosol. 2-mercaptoethanesulfonate,acetoacetate:NADP+ oxidoreductase, encoded by WP_002859362.1.
- H+ + NADPH + Oxidized thioredoxin <=> NADP+ + Reduced thioredoxin in the cytosol. Thioredoxin reductase (EC 1.8.1.9), encoded by CJS3_RS00730 or CJS3_RS02755.
- 2 Reduced glutathione + thiosulfate(2-) <=> Oxidized glutathione + Hydrogen sulfide + Sulfite in the cytosol. Thiosulfate thiol sulfurtransferase, encoded by CJS3_RS01150.

Subsystem: Sulfur metabolism